A KEGG organism pathway
Organism: Novosphingobium sp. EMRT-2 (Prokaryotes > Bacteria > Alphaproteobacteria > Novosphingobium) (part 1 of 3)
Projected from a reference pathway through KEGG orthologs, so not all of it need apply to this organism.

## Reaction sequence 1
1. Pyruvate <=> (S)-2-Acetolactate. (S)-2-Acetolactate + CO2 <=> 2 Pyruvate (R00226, EC 2.2.1.6). Catalysed by acetolactate synthase I/II/III large subunit: FA702_05560, FA702_17110, FA702_21235; acetolactate synthase I/III small subunit: ilvN (FA702_17105).
2. (S)-2-Acetolactate <=> 3-Hydroxy-3-methyl-2-oxobutanoic acid (R05071, EC 1.1.1.86). Catalysed by ketol-acid reductoisomerase: ilvC (FA702_17100).
3. 3-Hydroxy-3-methyl-2-oxobutanoic acid <=> (R)-2,3-Dihydroxy-3-methylbutanoate. (R)-2,3-Dihydroxy-3-methylbutanoate + NADP+ <=> 3-Hydroxy-3-methyl-2-oxobutanoic acid + NADPH + H+ (R04440, EC 1.1.1.86). Catalysed by ketol-acid reductoisomerase: ilvC.
- Alternative to steps 2-3: (S)-2-Acetolactate => (R)-2,3-Dihydroxy-3-methylbutanoate. (R)-2,3-Dihydroxy-3-methylbutanoate + NADP+ <=> (S)-2-Acetolactate + NADPH + H+ (R04439, EC 1.1.1.86). Catalysed by ketol-acid reductoisomerase: ilvC.
4. (R)-2,3-Dihydroxy-3-methylbutanoate <=> 3-Methyl-2-oxobutanoic acid. (R)-2,3-Dihydroxy-3-methylbutanoate <=> 3-Methyl-2-oxobutanoic acid + H2O (R04441, EC 4.2.1.9). Catalysed by dihydroxy-acid dehydratase: ilvD (FA702_03540).
5. 3-Methyl-2-oxobutanoic acid <=> L-Valine. L-Valine + 2-Oxoglutarate <=> 3-Methyl-2-oxobutanoic acid + L-Glutamate (R01214, EC 2.6.1.42). Catalysed by branched-chain amino acid aminotransferase: FA702_14235.
6. New starting compound: 2-Oxobutanoate <=> (S)-2-Aceto-2-hydroxybutanoate. Pyruvate + 2-Oxobutanoate <=> (S)-2-Aceto-2-hydroxybutanoate + CO2 (R08648, EC 2.2.1.6). Catalysed by acetolactate synthase I/II/III large subunit: FA702_05560, FA702_17110, FA702_21235; acetolactate synthase I/III small subunit: ilvN.
7. (S)-2-Aceto-2-hydroxybutanoate <=> (R)-3-Hydroxy-3-methyl-2-oxopentanoate (R05069, EC 1.1.1.86). Catalysed by ketol-acid reductoisomerase: ilvC.
8. (R)-3-Hydroxy-3-methyl-2-oxopentanoate <=> (R)-2,3-Dihydroxy-3-methylpentanoate. (R)-2,3-Dihydroxy-3-methylpentanoate + NADP+ <=> (R)-3-Hydroxy-3-methyl-2-oxopentanoate + NADPH + H+ (R05068, EC 1.1.1.86). Catalysed by ketol-acid reductoisomerase: ilvC.
9. (R)-2,3-Dihydroxy-3-methylpentanoate <=> (S)-3-Methyl-2-oxopentanoic acid. (R)-2,3-Dihydroxy-3-methylpentanoate <=> (S)-3-Methyl-2-oxopentanoic acid + H2O (R05070, EC 4.2.1.9). Catalysed by dihydroxy-acid dehydratase: ilvD.
10. (S)-3-Methyl-2-oxopentanoic acid <=> L-Isoleucine. L-Isoleucine + 2-Oxoglutarate <=> (S)-3-Methyl-2-oxopentanoic acid + L-Glutamate (R02199, EC 2.6.1.42). Catalysed by branched-chain amino acid aminotransferase: FA702_14235.

## Reaction sequence 2
1. 5-Phospho-alpha-D-ribose 1-diphosphate <=> 1-(5-Phospho-D-ribosyl)-ATP. 1-(5-Phospho-D-ribosyl)-ATP + Diphosphate <=> ATP + 5-Phospho-alpha-D-ribose 1-diphosphate (R01071, EC 2.4.2.17). Catalysed by ATP phosphoribosyltransferase: FA702_16075; ATP phosphoribosyltransferase regulatory subunit: FA702_14360.
2. 1-(5-Phospho-D-ribosyl)-ATP <=> Phosphoribosyl-AMP. 1-(5-Phospho-D-ribosyl)-ATP + H2O <=> Phosphoribosyl-AMP + Diphosphate (R04035, EC 3.6.1.31). Catalysed by phosphoribosyl-ATP pyrophosphohydrolase: FA702_09005.
3. Phosphoribosyl-AMP <=> 5-(5-Phospho-D-ribosylaminoformimino)-1-(5-phosphoribosyl)-imidazole-4-carboxamide. Phosphoribosyl-AMP + H2O <=> 5-(5-Phospho-D-ribosylaminoformimino)-1-(5-phosphoribosyl)-imidazole-4-carboxamide (R04037, EC 3.5.4.19). Catalysed by phosphoribosyl-AMP cyclohydrolase: hisI (FA702_17415).
4. 5-(5-Phospho-D-ribosylaminoformimino)-1-(5-phosphoribosyl)-imidazole-4-carboxamide <=> N-(5'-Phospho-D-1'-ribulosylformimino)-5-amino-1-(5''-phospho-D-ribosyl)-4-imidazolecarboxamide (R04640, EC 5.3.1.16). Catalysed by phosphoribosylformimino-5-aminoimidazole carboxamide ribotide isomerase: hisA (FA702_09015).
5. N-(5'-Phospho-D-1'-ribulosylformimino)-5-amino-1-(5''-phospho-D-ribosyl)-4-imidazolecarboxamide <=> D-erythro-1-(Imidazol-4-yl)glycerol 3-phosphate. N-(5'-Phospho-D-1'-ribulosylformimino)-5-amino-1-(5''-phospho-D-ribosyl)-4-imidazolecarboxamide + L-Glutamine <=> D-erythro-1-(Imidazol-4-yl)glycerol 3-phosphate + 1-(5'-Phosphoribosyl)-5-amino-4-imidazolecarboxamide + L-Glutamate (R04558, EC 4.3.2.10). Catalysed by imidazole glycerol-phosphate synthase subunit HisF: hisF (FA702_09010); imidazole glycerol-phosphate synthase subunit HisH: hisH (FA702_09020).
6. D-erythro-1-(Imidazol-4-yl)glycerol 3-phosphate <=> 3-(Imidazol-4-yl)-2-oxopropyl phosphate. D-erythro-1-(Imidazol-4-yl)glycerol 3-phosphate <=> 3-(Imidazol-4-yl)-2-oxopropyl phosphate + H2O (R03457, EC 4.2.1.19). Catalysed by imidazoleglycerol-phosphate dehydratase: hisB (FA702_09025).
7. 3-(Imidazol-4-yl)-2-oxopropyl phosphate <=> L-Histidinol phosphate. L-Histidinol phosphate + 2-Oxoglutarate <=> 3-(Imidazol-4-yl)-2-oxopropyl phosphate + L-Glutamate (R03243, EC 2.6.1.9). Catalysed by histidinol-phosphate aminotransferase: FA702_09630, FA702_10145.
8. L-Histidinol phosphate <=> L-Histidinol. L-Histidinol phosphate + H2O <=> L-Histidinol + Orthophosphate (R03013, EC 3.1.3.15). Catalysed by histidinol-phosphatase: FA702_09935.
9. L-Histidinol <=> L-Histidinal. L-Histidinol + NAD+ <=> L-Histidinal + NADH + H+ (R03012, EC 1.1.1.23). Catalysed by histidinol dehydrogenase: hisD (FA702_16070).
10. L-Histidinal <=> L-Histidine. L-Histidinal + H2O + NAD+ <=> L-Histidine + NADH + H+ (R01163, EC 1.1.1.23). Catalysed by histidinol dehydrogenase: hisD.

## Reaction sequence 3
1. Phosphoenolpyruvate + D-Erythrose 4-phosphate <=> 2-Dehydro-3-deoxy-D-arabino-heptonate 7-phosphate. Phosphoenolpyruvate + D-Erythrose 4-phosphate + H2O <=> 2-Dehydro-3-deoxy-D-arabino-heptonate 7-phosphate + Orthophosphate (R01826, EC 2.5.1.54). Catalysed by 3-deoxy-7-phosphoheptulonate synthase: FA702_09450.
2. 2-Dehydro-3-deoxy-D-arabino-heptonate 7-phosphate <=> 3-Dehydroquinate. 2-Dehydro-3-deoxy-D-arabino-heptonate 7-phosphate <=> 3-Dehydroquinate + Orthophosphate (R03083, EC 4.2.3.4). Catalysed by 3-dehydroquinate synthase: FA702_02340.
3. 3-Dehydroquinate <=> 3-Dehydroshikimate. 3-Dehydroquinate <=> 3-Dehydroshikimate + H2O (R03084, EC 4.2.1.10). Catalysed by 3-dehydroquinate dehydratase II: aroQ (FA702_03260).
4. 3-Dehydroshikimate <=> Shikimate. Shikimate + NADP+ <=> 3-Dehydroshikimate + NADPH + H+ (R02413, EC 1.1.1.25). Catalysed by shikimate dehydrogenase: FA702_11380.
5. Shikimate <=> Shikimate 3-phosphate. ATP + Shikimate <=> ADP + Shikimate 3-phosphate (R02412, EC 2.7.1.71). Catalysed by shikimate kinase: FA702_02335.
6. Shikimate 3-phosphate <=> 5-O-(1-Carboxyvinyl)-3-phosphoshikimate. Phosphoenolpyruvate + Shikimate 3-phosphate <=> Orthophosphate + 5-O-(1-Carboxyvinyl)-3-phosphoshikimate (R03460, EC 2.5.1.19). Catalysed by 3-phosphoshikimate 1-carboxyvinyltransferase: aroA (FA702_15235).
7. 5-O-(1-Carboxyvinyl)-3-phosphoshikimate <=> Chorismate. 5-O-(1-Carboxyvinyl)-3-phosphoshikimate <=> Chorismate + Orthophosphate (R01714, EC 4.2.3.5). Catalysed by chorismate synthase: aroC (FA702_09405).

## Reaction sequence 4
1. Chorismate <=> Anthranilate. Chorismate + Ammonia <=> Anthranilate + Pyruvate + H2O (R00985, EC 4.1.3.27). Catalysed by anthranilate synthase component I: trpE (FA702_02985); anthranilate synthase component II: FA702_02995. Alternatively: Chorismate + L-Glutamine <=> Anthranilate + Pyruvate + L-Glutamate (R00986, EC 4.1.3.27). Catalysed by anthranilate synthase component I: trpE; anthranilate synthase component II: FA702_02995.
2. Anthranilate <=> N-(5-Phospho-D-ribosyl)anthranilate. N-(5-Phospho-D-ribosyl)anthranilate + Diphosphate <=> Anthranilate + 5-Phospho-alpha-D-ribose 1-diphosphate (R01073, EC 2.4.2.18). Catalysed by anthranilate phosphoribosyltransferase: trpD (FA702_03000).
3. N-(5-Phospho-D-ribosyl)anthranilate <=> 1-(2-Carboxyphenylamino)-1-deoxy-D-ribulose 5-phosphate (R03509, EC 5.3.1.24). Catalysed by phosphoribosylanthranilate isomerase: FA702_00760.
4. 1-(2-Carboxyphenylamino)-1-deoxy-D-ribulose 5-phosphate <=> Indoleglycerol phosphate. 1-(2-Carboxyphenylamino)-1-deoxy-D-ribulose 5-phosphate <=> Indoleglycerol phosphate + CO2 + H2O (R03508, EC 4.1.1.48). Catalysed by indole-3-glycerol phosphate synthase: trpC (FA702_03005).
5. Indoleglycerol phosphate <=> L-Tryptophan. L-Serine + Indoleglycerol phosphate <=> L-Tryptophan + D-Glyceraldehyde 3-phosphate + H2O (R02722, EC 4.2.1.20). Catalysed by tryptophan synthase alpha chain: FA702_00745; tryptophan synthase beta chain: trpB (FA702_00750).

## Reaction sequence 5
1. Acetyl-CoA + Oxaloacetate <=> Citrate. Citrate + CoA <=> Acetyl-CoA + H2O + Oxaloacetate (R00351, EC 2.3.3.1). Catalysed by citrate synthase: FA702_03040.
2. Citrate <=> cis-Aconitate. Citrate <=> cis-Aconitate + H2O (R01325, EC 4.2.1.3). Catalysed by aconitate hydratase: acnA (FA702_13115).
3. cis-Aconitate <=> Isocitrate. Isocitrate <=> cis-Aconitate + H2O (R01900, EC 4.2.1.3). Catalysed by aconitate hydratase: acnA.
4. Isocitrate <=> Glyoxylate. Isocitrate <=> Succinate + Glyoxylate (R00479, EC 4.1.3.1). Catalysed by isocitrate/methylisocitrate lyase: FA702_08935.
5. Acetyl-CoA + Glyoxylate <=> (S)-Malate. (S)-Malate + CoA <=> Acetyl-CoA + H2O + Glyoxylate (R00472, EC 2.3.3.9). Catalysed by malate synthase: FA702_14135.
6. (S)-Malate <=> Oxaloacetate. (S)-Malate + NAD+ <=> Oxaloacetate + NADH + H+ (R00342, EC 1.1.1.37). Catalysed by malate dehydrogenase: mdh (FA702_15200).

## Reaction sequence 6
1. L-Aspartate <=> 4-Phospho-L-aspartate. ATP + L-Aspartate <=> ADP + 4-Phospho-L-aspartate (R00480, EC 2.7.2.4). Catalysed by aspartate kinase: FA702_09360.
2. 4-Phospho-L-aspartate <=> L-Aspartate 4-semialdehyde. L-Aspartate 4-semialdehyde + Orthophosphate + NADP+ <=> 4-Phospho-L-aspartate + NADPH + H+ (R02291, EC 1.2.1.11). Catalysed by aspartate-semialdehyde dehydrogenase: FA702_00375.
3. L-Aspartate 4-semialdehyde <=> L-Homoserine. L-Homoserine + NAD+ <=> L-Aspartate 4-semialdehyde + NADH + H+ (R01773, EC 1.1.1.3). Catalysed by homoserine dehydrogenase: FA702_12365. Alternatively: L-Homoserine + NADP+ <=> L-Aspartate 4-semialdehyde + NADPH + H+ (R01775, EC 1.1.1.3). Catalysed by homoserine dehydrogenase: FA702_12365.
4. L-Homoserine <=> O-Phospho-L-homoserine. ATP + L-Homoserine <=> ADP + O-Phospho-L-homoserine (R01771, EC 2.7.1.39). Catalysed by homoserine kinase type II: thrB (FA702_07015).
5. O-Phospho-L-homoserine <=> L-Threonine. O-Phospho-L-homoserine + H2O <=> L-Threonine + Orthophosphate (R01466, EC 4.2.3.1). Catalysed by threonine synthase: FA702_14530.

## Reaction sequence 7 (genes listed for only part of it)
1. Geranylgeranyl diphosphate <=> Prephytoene diphosphate. 2 Geranylgeranyl diphosphate <=> Diphosphate + Prephytoene diphosphate (R02065, EC 2.5.1.32). Catalysed by 15-cis-phytoene synthase: FA702_02275, FA702_16855.
2. Prephytoene diphosphate <=> 15-cis-Phytoene. Prephytoene diphosphate <=> Diphosphate + 15-cis-Phytoene (R04218, EC 2.5.1.32). Catalysed by 15-cis-phytoene synthase: FA702_02275, FA702_16855.
3. 15-cis-Phytoene <=> 15,9'-dicis-Phytofluene. Reaction R09653. No gene is listed for this step.
4. 15,9'-dicis-Phytofluene <=> 9,15,9'-tricis-zeta-Carotene. Reaction R09654. No gene is listed for this step.
5. 9,15,9'-tricis-zeta-Carotene <=> 9,9'-dicis-zeta-Carotene. Reaction R09655. No gene is listed for this step.
6. 9,9'-dicis-zeta-Carotene <=> 7,9,9'-tricis-Neurosporene. Reaction R09656. No gene is listed for this step.
7. 7,9,9'-tricis-Neurosporene <=> 7,9,7',9'-tetracis-Lycopene. Reaction R09658. No gene is listed for this step.
8. 7,9,7',9'-tetracis-Lycopene <=> Lycopene. Reaction R07512. No gene is listed for this step.
9. From the product of step 2: 15-cis-Phytoene <=> all-trans-Phytofluene. 15-cis-Phytoene + Acceptor <=> all-trans-Phytofluene + Reduced acceptor (R09692, EC 1.3.99.28, 1.3.99.29, 1.3.99.31). Catalysed by phytoene desaturase: FA702_16865.
10. all-trans-Phytofluene <=> all-trans-zeta-Carotene. all-trans-Phytofluene + Acceptor <=> all-trans-zeta-Carotene + Reduced acceptor (R04787, EC 1.3.99.28, 1.3.99.29, 1.3.99.31). Catalysed by phytoene desaturase: FA702_16865.
11. all-trans-zeta-Carotene <=> all-trans-Neurosporene. all-trans-zeta-Carotene + Reduced acceptor + Oxygen <=> all-trans-Neurosporene + 2 H2O + Acceptor (R04798, EC 1.3.99.26, 1.3.99.28, 1.3.99.31). Catalysed by phytoene desaturase: FA702_16865.
12. all-trans-Neurosporene <=> Lycopene. all-trans-Neurosporene + Reduced acceptor + Oxygen <=> Lycopene + Acceptor + 2 H2O (R04800, EC 1.3.99.26, 1.3.99.31). Catalysed by phytoene desaturase: FA702_16865.

## Reaction sequence 8
1. 3-Methyl-2-oxobutanoic acid + Acetyl-CoA <=> alpha-Isopropylmalate. alpha-Isopropylmalate + CoA <=> Acetyl-CoA + 3-Methyl-2-oxobutanoic acid + H2O (R01213, EC 2.3.3.13). Catalysed by 2-isopropylmalate synthase: leuA (FA702_17085).
2. alpha-Isopropylmalate <=> (2R,3S)-3-Isopropylmalate. alpha-Isopropylmalate <=> 2-Isopropylmaleate + H2O (R03968, EC 4.2.1.33). Catalysed by 3-isopropylmalate/(R)-2-methylmalate dehydratase large subunit: leuC (FA702_13175), leuC (FA702_15530); 3-isopropylmalate/(R)-2-methylmalate dehydratase small subunit: leuD (FA702_13190), leuD (FA702_15535). Then: (2R,3S)-3-Isopropylmalate <=> 2-Isopropylmaleate + H2O (R04001, EC 4.2.1.33). Catalysed by 3-isopropylmalate/(R)-2-methylmalate dehydratase large subunit: leuC; 3-isopropylmalate/(R)-2-methylmalate dehydratase small subunit: leuD.
3. (2R,3S)-3-Isopropylmalate => 4-Methyl-2-oxopentanoate. (2R,3S)-3-Isopropylmalate + NAD+ <=> (2S)-2-Isopropyl-3-oxosuccinate + NADH + H+ (R04426, EC 1.1.1.85). Catalysed by 3-isopropylmalate dehydrogenase: leuB (FA702_16370). Then: 4-Methyl-2-oxopentanoate + CO2 <=> (2S)-2-Isopropyl-3-oxosuccinate (R01652). Non-enzymatic.

## Reaction sequence 9
1. Lycopene <=> gamma-Carotene (R05341, EC 5.5.1.19). Catalysed by lycopene beta-cyclase: crtY (FA702_16870).
2. gamma-Carotene <=> beta-Carotene (R03824, EC 5.5.1.19). Catalysed by lycopene beta-cyclase: crtY.
3. beta-Carotene <=> beta-Cryptoxanthin. beta-Carotene + 2 Reduced ferredoxin + H+ + Oxygen <=> beta-Cryptoxanthin + 2 Oxidized ferredoxin + H2O (R07558, EC 1.14.15.24). Catalysed by beta-carotene 3-hydroxylase: FA702_13165.
4. beta-Cryptoxanthin <=> Zeaxanthin. beta-Cryptoxanthin + 2 Reduced ferredoxin + H+ + Oxygen <=> Zeaxanthin + 2 Oxidized ferredoxin + H2O (R07559, EC 1.14.15.24). Catalysed by beta-carotene 3-hydroxylase: FA702_13165.

## Reaction sequence 10
1. Chorismate <=> Prephenate (R01715, EC 5.4.99.5). Catalysed by chorismate mutase: FA702_06810.
2. Prephenate <=> Phenylpyruvate. Prephenate <=> Phenylpyruvate + H2O + CO2 (R01373, EC 4.2.1.51). Catalysed by prephenate dehydratase: FA702_11985.
3. Phenylpyruvate <=> L-Phenylalanine. L-Phenylalanine + 2-Oxoglutarate <=> Phenylpyruvate + L-Glutamate (R00694, EC 2.6.1.1, 2.6.1.57, 2.6.1.9). Catalysed by aspartate aminotransferase: FA702_12960; histidinol-phosphate aminotransferase: FA702_09630, FA702_10145; aromatic-amino-acid transaminase: FA702_15940.

## Reaction sequence 11
1. Chorismate <=> Prephenate. Reaction R01715 (FA702_06810), as in step 1 of reaction sequence 10.
2. Prephenate <=> L-Arogenate. Oxaloacetate + L-Arogenate <=> L-Aspartate + Prephenate (R01731, EC 2.6.1.57). Catalysed by aromatic-amino-acid transaminase: FA702_15940.
3. L-Arogenate <=> L-Tyrosine. L-Arogenate + NAD+ <=> L-Tyrosine + CO2 + NADH + H+ (R00732, EC 1.3.1.43). Catalysed by cyclohexadieny/prephenate dehydrogenase: FA702_10140.

## Reaction sequence 12
1. L-Serine <=> O-Acetyl-L-serine. L-Serine + Acetyl-CoA <=> O-Acetyl-L-serine + CoA (R00586, EC 2.3.1.30). Catalysed by serine O-acetyltransferase: FA702_14210.
2. O-Acetyl-L-serine + Hydrogen sulfide <=> L-Cysteine. O-Acetyl-L-serine + Hydrogen sulfide <=> L-Cysteine + Acetate (R00897, EC 2.5.1.47). Catalysed by cysteine synthase: cysK (FA702_03375), FA702_15040, FA702_17615, FA702_19180.

## Reaction sequence 13 (genes listed for only part of it)
1. GTP <=> 2,5-Diamino-6-(5-phospho-D-ribosylamino)pyrimidin-4(3H)-one. GTP + 4 H2O <=> Formate + 2,5-Diamino-6-(5-phospho-D-ribosylamino)pyrimidin-4(3H)-one + 2 Orthophosphate (R00425, EC 3.5.4.25). Catalysed by GTP cyclohydrolase II: ribA (FA702_08630); 3,4-dihydroxy 2-butanone 4-phosphate synthase / GTP cyclohydrolase II: ribB (FA702_04025), ribB (FA702_21130).
2. 2,5-Diamino-6-(5-phospho-D-ribosylamino)pyrimidin-4(3H)-one <=> 5-Amino-6-(5'-phosphoribosylamino)uracil. 2,5-Diamino-6-(5-phospho-D-ribosylamino)pyrimidin-4(3H)-one + H2O <=> 5-Amino-6-(5'-phosphoribosylamino)uracil + Ammonia (R03459, EC 3.5.4.26). Catalysed by diaminohydroxyphosphoribosylaminopyrimidine deaminase / 5-amino-6-(5-phosphoribosylamino)uracil reductase: ribD (FA702_07840).
3. 5-Amino-6-(5'-phosphoribosylamino)uracil <=> 5-Amino-6-(5'-phospho-D-ribitylamino)uracil. 5-Amino-6-(5'-phospho-D-ribitylamino)uracil + NADP+ <=> 5-Amino-6-(5'-phosphoribosylamino)uracil + NADPH + H+ (R03458, EC 1.1.1.193). Catalysed by diaminohydroxyphosphoribosylaminopyrimidine deaminase / 5-amino-6-(5-phosphoribosylamino)uracil reductase: ribD.
4. 5-Amino-6-(5'-phospho-D-ribitylamino)uracil <=> 5-Amino-6-(1-D-ribitylamino)uracil. Reaction R07280. No gene is listed for this step.
5. New starting compound: D-Ribulose 5-phosphate <=> L-3,4-Dihydroxybutan-2-one 4-phosphate. D-Ribulose 5-phosphate <=> L-3,4-Dihydroxybutan-2-one 4-phosphate + Formate (R07281, EC 4.1.99.12). Catalysed by 3,4-dihydroxy 2-butanone 4-phosphate synthase / GTP cyclohydrolase II: ribB.
6. 5-Amino-6-(1-D-ribitylamino)uracil + L-3,4-Dihydroxybutan-2-one 4-phosphate <=> 6,7-Dimethyl-8-(D-ribityl)lumazine. 5-Amino-6-(1-D-ribitylamino)uracil + L-3,4-Dihydroxybutan-2-one 4-phosphate <=> 6,7-Dimethyl-8-(D-ribityl)lumazine + 2 H2O + Orthophosphate (R04457, EC 2.5.1.78). Catalysed by 6,7-dimethyl-8-ribityllumazine synthase: FA702_04030.
7. 6,7-Dimethyl-8-(D-ribityl)lumazine <=> Riboflavin. 2 6,7-Dimethyl-8-(D-ribityl)lumazine <=> Riboflavin + 5-Amino-6-(1-D-ribitylamino)uracil (R00066, EC 2.5.1.9). Catalysed by riboflavin synthase: FA702_07845.
8. Riboflavin <=> FMN. ATP + Riboflavin <=> ADP + FMN (R00549, EC 2.7.1.26). Catalysed by riboflavin kinase / FMN adenylyltransferase: FA702_12230.
9. FMN <=> FAD. ATP + FMN <=> Diphosphate + FAD (R00161, EC 2.7.7.2). Catalysed by riboflavin kinase / FMN adenylyltransferase: FA702_12230.

## Reaction sequence 14 (genes listed for only part of it)
1. L-Glutamate <=> L-Glutamyl-tRNA(Glu). tRNA(Glu) + L-Glutamate + ATP <=> L-Glutamyl-tRNA(Glu) + Diphosphate + AMP (R05578, EC 6.1.1.17). Catalysed by glutamyl-tRNA synthetase: FA702_03035, FA702_14010.
2. L-Glutamyl-tRNA(Glu) <=> (S)-4-Amino-5-oxopentanoate. Reaction R04109. No gene is listed for this step.
3. (S)-4-Amino-5-oxopentanoate <=> 5-Aminolevulinate. Reaction R02272. No gene is listed for this step.
4. 5-Aminolevulinate <=> Porphobilinogen. 2 5-Aminolevulinate <=> Porphobilinogen + 2 H2O (R00036, EC 4.2.1.24). Catalysed by porphobilinogen synthase: hemB (FA702_11595).
5. Porphobilinogen <=> Hydroxymethylbilane. 4 Porphobilinogen + H2O <=> Hydroxymethylbilane + 4 Ammonia (R00084, EC 2.5.1.61). Catalysed by hydroxymethylbilane synthase: hemC (FA702_16330).
6. Hydroxymethylbilane <=> Uroporphyrinogen III. Hydroxymethylbilane <=> Uroporphyrinogen III + H2O (R03165, EC 4.2.1.75). Catalysed by uroporphyrinogen-III synthase: FA702_16325.
7. Uroporphyrinogen III <=> Coproporphyrinogen III. Uroporphyrinogen III <=> Coproporphyrinogen III + 4 CO2 (R03197, EC 4.1.1.37). Catalysed by uroporphyrinogen decarboxylase: FA702_11365.
8. Coproporphyrinogen III <=> Protoporphyrinogen IX. Coproporphyrinogen III + Oxygen <=> Protoporphyrinogen IX + 2 CO2 + 2 H2O (R03220, EC 1.3.3.3). Catalysed by coproporphyrinogen III oxidase: hemF (FA702_16610). Alternatively: Coproporphyrinogen III + 2 S-Adenosyl-L-methionine <=> Protoporphyrinogen IX + 2 CO2 + 2 L-Methionine + 2 5'-Deoxyadenosine (R06895, EC 1.3.98.3). Catalysed by oxygen-independent coproporphyrinogen III oxidase: hemN (FA702_16545).
9. Protoporphyrinogen IX => Protoporphyrin. Protoporphyrinogen IX + 3 Acceptor <=> Protoporphyrin + 3 Reduced acceptor (R12605, EC 1.3.99.-). Catalysed by protoporphyrinogen IX oxidase: FA702_11355.
10. Protoporphyrin <=> Heme. Protoporphyrin + Fe2+ <=> Heme + 2 H+ (R00310, EC 4.98.1.1). Catalysed by protoporphyrin/coproporphyrin ferrochelatase: FA702_14095.

## Reaction sequence 15 (genes listed for only part of it)
1. D-Glyceraldehyde 3-phosphate + Pyruvate <=> 1-Deoxy-D-xylulose 5-phosphate. Pyruvate + D-Glyceraldehyde 3-phosphate <=> 1-Deoxy-D-xylulose 5-phosphate + CO2 (R05636, EC 2.2.1.7). Catalysed by 1-deoxy-D-xylulose-5-phosphate synthase: FA702_04995, FA702_10800.
2. 1-Deoxy-D-xylulose 5-phosphate <=> 2-C-Methyl-D-erythritol 4-phosphate. 2-C-Methyl-D-erythritol 4-phosphate + NADP+ <=> 1-Deoxy-D-xylulose 5-phosphate + NADPH + H+ (R05688, EC 1.1.1.267). Catalysed by 1-deoxy-D-xylulose-5-phosphate reductoisomerase: FA702_00195.
3. 2-C-Methyl-D-erythritol 4-phosphate <=> 4-(Cytidine 5'-diphospho)-2-C-methyl-D-erythritol. 2-C-Methyl-D-erythritol 4-phosphate + CTP <=> 4-(Cytidine 5'-diphospho)-2-C-methyl-D-erythritol + Diphosphate (R05633, EC 2.7.7.60). Catalysed by 2-C-methyl-D-erythritol 4-phosphate cytidylyltransferase / 2-C-methyl-D-erythritol 2,4-cyclodiphosphate synthase: FA702_02165.
4. 4-(Cytidine 5'-diphospho)-2-C-methyl-D-erythritol <=> 2-Phospho-4-(cytidine 5'-diphospho)-2-C-methyl-D-erythritol. 4-(Cytidine 5'-diphospho)-2-C-methyl-D-erythritol + ATP <=> 2-Phospho-4-(cytidine 5'-diphospho)-2-C-methyl-D-erythritol + ADP (R05634, EC 2.7.1.148). Catalysed by 4-diphosphocytidyl-2-C-methyl-D-erythritol kinase: FA702_03550.
5. 2-Phospho-4-(cytidine 5'-diphospho)-2-C-methyl-D-erythritol <=> 2-C-Methyl-D-erythritol 2,4-cyclodiphosphate. 2-Phospho-4-(cytidine 5'-diphospho)-2-C-methyl-D-erythritol <=> 2-C-Methyl-D-erythritol 2,4-cyclodiphosphate + CMP (R05637, EC 4.6.1.12). Catalysed by 2-C-methyl-D-erythritol 4-phosphate cytidylyltransferase / 2-C-methyl-D-erythritol 2,4-cyclodiphosphate synthase: FA702_02165.
6. 2-C-Methyl-D-erythritol 2,4-cyclodiphosphate <=> 1-Hydroxy-2-methyl-2-butenyl 4-diphosphate. 2-C-Methyl-D-erythritol 2,4-cyclodiphosphate + 2 Reduced ferredoxin <=> 1-Hydroxy-2-methyl-2-butenyl 4-diphosphate + H2O + 2 Oxidized ferredoxin (R08689, EC 1.17.7.1). Catalysed by (E)-4-hydroxy-3-methylbut-2-enyl-diphosphate synthase: ispG (FA702_13080). Alternatively: 1-Hydroxy-2-methyl-2-butenyl 4-diphosphate + H2O + Oxidized flavodoxin <=> 2-C-Methyl-D-erythritol 2,4-cyclodiphosphate + Reduced flavodoxin (R10859, EC 1.17.7.3). Catalysed by (E)-4-hydroxy-3-methylbut-2-enyl-diphosphate synthase: ispG.
7. 1-Hydroxy-2-methyl-2-butenyl 4-diphosphate <=> Isopentenyl diphosphate. 1-Hydroxy-2-methyl-2-butenyl 4-diphosphate + 2 Reduced ferredoxin + 2 H+ <=> Isopentenyl diphosphate + 2 Oxidized ferredoxin + H2O (R05884, EC 1.17.7.4). Catalysed by 4-hydroxy-3-methylbut-2-en-1-yl diphosphate reductase: ispH (FA702_05020), ispH (FA702_07010).
8. Isopentenyl diphosphate <=> Dimethylallyl diphosphate. Reaction R01123. No gene is listed for this step.

## Reaction sequence 16 (genes listed for only part of it)
1. L-Aspartate <=> 4-Phospho-L-aspartate. Reaction R00480 (FA702_09360), as in step 1 of reaction sequence 6.
2. 4-Phospho-L-aspartate <=> L-Aspartate 4-semialdehyde. Reaction R02291 (FA702_00375), as in step 2 of reaction sequence 6.
3. L-Aspartate 4-semialdehyde <=> (2S,4S)-4-Hydroxy-2,3,4,5-tetrahydrodipicolinate. L-Aspartate 4-semialdehyde + Pyruvate <=> (2S,4S)-4-Hydroxy-2,3,4,5-tetrahydrodipicolinate + H2O (R10147, EC 4.3.3.7). Catalysed by 4-hydroxy-tetrahydrodipicolinate synthase: FA702_00525, FA702_19240.
4. (2S,4S)-4-Hydroxy-2,3,4,5-tetrahydrodipicolinate <=> 2,3,4,5-Tetrahydrodipicolinate. 2,3,4,5-Tetrahydrodipicolinate + NAD+ + H2O <=> (2S,4S)-4-Hydroxy-2,3,4,5-tetrahydrodipicolinate + NADH + H+ (R04198, EC 1.17.1.8). Catalysed by 4-hydroxy-tetrahydrodipicolinate reductase: FA702_09430. Alternatively: 2,3,4,5-Tetrahydrodipicolinate + NADP+ + H2O <=> (2S,4S)-4-Hydroxy-2,3,4,5-tetrahydrodipicolinate + NADPH + H+ (R04199, EC 1.17.1.8). Catalysed by 4-hydroxy-tetrahydrodipicolinate reductase: FA702_09430.
5. 2,3,4,5-Tetrahydrodipicolinate <=> LL-2,6-Diaminoheptanedioate. Reaction R07613. No gene is listed for this step.
6. LL-2,6-Diaminoheptanedioate <=> meso-2,6-Diaminoheptanedioate (R02735, EC 5.1.1.7). Catalysed by diaminopimelate epimerase: FA702_00320.
7. meso-2,6-Diaminoheptanedioate <=> L-Lysine. meso-2,6-Diaminoheptanedioate <=> L-Lysine + CO2 (R00451, EC 4.1.1.20). Catalysed by diaminopimelate decarboxylase: FA702_05365, lysA (FA702_14435).

## Reaction sequence 17 (genes listed for only part of it)
1. Chorismate <=> 4-Hydroxybenzoate. Reaction R01302. No gene is listed for this step.
2. 4-Hydroxybenzoate + all-trans-Polyprenyl diphosphate <=> 4-Hydroxy-3-polyprenylbenzoate. all-trans-Polyprenyl diphosphate + 4-Hydroxybenzoate <=> 4-Hydroxy-3-polyprenylbenzoate + Diphosphate (R05000, EC 2.5.1.39). Catalysed by 4-hydroxybenzoate polyprenyltransferase: FA702_14700.
3. 4-Hydroxy-3-polyprenylbenzoate <=> 2-Polyprenylphenol. Reaction R04985. No gene is listed for this step.
4. 2-Polyprenylphenol <=> 2-Polyprenyl-6-hydroxyphenol. Reaction R08768. No gene is listed for this step.
5. 2-Polyprenyl-6-hydroxyphenol <=> 2-Polyprenyl-6-methoxyphenol. 2-Polyprenyl-6-hydroxyphenol + S-Adenosyl-L-methionine <=> 2-Polyprenyl-6-methoxyphenol + S-Adenosyl-L-homocysteine (R08769, EC 2.1.1.222). Catalysed by 2-polyprenyl-6-hydroxyphenyl methylase / 3-demethylubiquinone-9 3-methyltransferase: ubiG (FA702_09365).
6. 2-Polyprenyl-6-methoxyphenol <=> 2-Methoxy-6-all-trans-polyprenyl-1,4-benzoquinol. 2-Polyprenyl-6-methoxyphenol + Oxygen <=> 2-Methoxy-6-all-trans-polyprenyl-1,4-benzoquinol + H2O (R12658, EC 1.14.13.-). Catalysed by 2-octaprenyl-6-methoxyphenol hydroxylase: FA702_16315.

This pathway is Biosynthesis of secondary metabolites - Novosphingobium sp. EMRT-2.
KEGG pathway nor01110
Class: Pathway map
